One subsystem of Core_model_1_0_0_alpha (Subasree514/Flux_Simulations), a genome-scale metabolic model of an organism or community that the file does not name: 3 reactions.

1. RXN-1826:starch phosphorylase, EC 2.4.1.1
   Pi + STARCH -> GLC-1-P  (plastid)

2. RXN-1827:NIL, EC 3.2.1.2
   2 STARCH + H2O -> MALTOSE  (plastid)

3. RXN-2141:NIL, EC 3.2.1.20
   MALTOSE + H2O -> 2 beta-D-Glucose  (plastid)

Subsystem: Starch Degradation